One subsystem of pcm.v1 (emilpaulitz/PCM), a genome-scale metabolic model of Arabidopsis thaliana: 3 reactions and 5 genes.

reaction | equation | compartment | EC | gene rule | PMID
7,8-dihydroneopterin 3'-triphosphate diphosphohydrolase | H2O, water + 7,8-Dihydroneopterin 3'-triphosphate => Diphosphate, Pyrophosphate + 3 H+, proton + Dihydroneopterin phosphate | chloroplast | - | Potri.008G114300 or Potri.008G114400 or Potri.010G131700 | -
ATP:6-hydroxymethyl-7,8-dihydropterin 6'-diphosphotransferase | Adenosine 5-triphosphate + 2 H+, proton + 6-(Hydroxymethyl)-7,8-dihydropterin => Adenosine 5-monophosphate + 6-Hydroxymethyl-7,8-dihydropterin diphosphate | chloroplast | - | A0A699GEZ9 | -
7,8-dihydroneopterin glycolaldehyde-lyase [6-(hydroxymethyl)-7,8-dihydropterin-forming] | 7,8-Dihydroneopterin => 6-(Hydroxymethyl)-7,8-dihydropterin + Glycolaldehyde | chloroplast | - | Potri.016G067200 | -

Subsystem: MetaCyc:tetrahydrofolate biosynthesis II,MetaCyc:6-hydroxymethyl-dihydropterin diphosphate biosynthesis I